alpha-Linolenic acid metabolism in an organism or community that the file does not name
Subsystem of target_model_Cluster19_t1pks (kaist-sbml/gem), a genome-scale metabolic model of an organism or community that the file does not name. It holds 7 reactions and 22 genes.

- H2O + trans-2-Enoyl-OPC8-CoA <-> 3-Hydroxy-OPC8-CoA in the cytoplasm. rxn07679, encoded by SAP1_RS07250 or SAP1_RS12150 or SAP1_RS37175 or SAP1_RS06730 or SAP1_RS32015 or SAP1_RS04095.
- FADH2 + trans-2-Enoyl-OPC8-CoA <-> FAD + OPC8-CoA in the cytoplasm. rxn07678, encoded by SAP1_RS19200.
- trans-2-Enoyl-OPC6-CoA + FADH2 <-> OPC6-CoA + FAD in the cytoplasm. rxn07682, encoded by SAP1_RS19200.
- phosphatidylcholine + H2O <-> 1-Acyl-sn-glycero-3-phosphocholine + alpha-linolenate in the cytoplasm. rxn07649, encoded by SAP1_RS29895 or SAP1_RS05900 or SAP1_RS17315 or SAP1_RS36460 or SAP1_RS11110 or SAP1_RS35725 or SAP1_RS20135 or SAP1_RS10390 or SAP1_RS37660 or SAP1_RS32870 or SAP1_RS10980 or SAP1_RS08710 or SAP1_RS18205 or SAP1_RS33890 or SAP1_RS26820.
- trans-2-Enoyl-OPC6-CoA + H2O <-> 3-Hydroxy-OPC6-CoA in the cytoplasm. rxn07683, encoded by SAP1_RS07250 or SAP1_RS12150 or SAP1_RS37175 or SAP1_RS06730 or SAP1_RS32015 or SAP1_RS04095.
- FADH2 + trans-2-Enoyl-OPC4-CoA <-> OPC4-CoA + FAD in the cytoplasm. rxn07686, encoded by SAP1_RS19200.
- H2O + trans-2-Enoyl-OPC4-CoA <-> 3-Hydroxy-OPC4-CoA in the cytoplasm. rxn07687, encoded by SAP1_RS07250 or SAP1_RS12150 or SAP1_RS37175 or SAP1_RS06730 or SAP1_RS32015 or SAP1_RS04095.

Genes: SAP1_RS07250, SAP1_RS12150, SAP1_RS37175, SAP1_RS06730, SAP1_RS32015, SAP1_RS04095, SAP1_RS19200, SAP1_RS29895, SAP1_RS05900, SAP1_RS17315, SAP1_RS36460, SAP1_RS11110, SAP1_RS35725, SAP1_RS20135, SAP1_RS10390, SAP1_RS37660, SAP1_RS32870, SAP1_RS10980, SAP1_RS08710, SAP1_RS18205, SAP1_RS33890, SAP1_RS26820